ROS detoxification in Staphylococcus aureus subsp aureus 21331
Subsystem of AGORA2 Staphylococcus aureus subsp aureus 21331, a genome-scale metabolic model of Staphylococcus aureus subsp aureus 21331, version 2.01. It holds 3 reactions and 8 genes.

reaction | equation | compartment | EC | gene rule | PMID
Superoxide Dismutase | 2 H+ + 2 superoxide -> Hydrogen peroxide + O2 | cytosol | 1.15.1.1 | (SA21331_RS06635 or SA21331_RS12105) or (SA21331_RS06635 or SA21331_RS12105) | -
hydrogen peroxide reductase (thioredoxin) | Hydrogen peroxide + Reduced thioredoxin -> 2 H2O + Oxidized thioredoxin | cytosol | 1.11.1.7 | SA21331_RS15780 or SA21331_RS14050 or SA21331_RS13195 or SA21331_RS05720 or SA21331_RS13165 | -
Hydrogen-Peroxide:Hydrogen-Peroxide Oxidoreductase Ec:1.11.1.6 | 2 Hydrogen peroxide -> 2 H2O + O2 | cytosol | 1.11.1.6 | SA21331_RS09295 | -